One subsystem of Gut microbiome atlas model msp_0710, a genome-scale metabolic model of [Bacteroides] sp. CAG:927 (metagenomic species pangenome msp_0710): 15 reactions.
The model file names no subsystems; reactions are grouped by the subsystem or pathway that their identifiers have in BiGG, VMH, KEGG or MetaCyc, so a group may be only a fragment of its pathway.

- H2O + 2-Oxoglutaramate -> NH3 + 2-Oxoglutarate in the cytosol. 2-Oxoglutaramate amidohydrolase (EC 3.5.1.3), no gene assigned.
- NADPH + 2-Oxoglutarate + L-Glutamine + H+ -> NADP + 2 L-Glutamate in the cytosol. L-Glutamate:NADP+ oxidoreductase (transaminating) (EC 1.4.1.13), no gene assigned.
- ATP + NH3 + L-Glutamate -> ADP + Phosphate + L-Glutamine + H+ in the cytosol. L-Glutamate:ammonia ligase (ADP-forming) (EC 6.3.1.2), no gene assigned.
- H2O + L-Glutamine -> NH3 + L-Glutamate in the cytosol. L-Glutamine amidohydrolase (EC 3.5.1.2, 3.5.1.38, 6.3.5.5), no gene assigned.
- L-Glutamate + H+ -> CO2 + GABA in the cytosol. L-Glutamate 1-carboxy-lyase (EC 4.1.1.15, 4.1.1.19), no gene assigned.
- 2-Oxoglutarate + GABA <-> L-Glutamate + 4-Oxobutanoate in the cytosol. 4-Aminobutanoate:2-oxoglutarate aminotransferase (EC 2.6.1.19), no gene assigned.
- 2-Oxoglutarate + L-Aspartate <-> L-Glutamate + Oxaloacetate in the cytosol. L-Aspartate:2-oxoglutarate aminotransferase (EC 2.6.1.1), no gene assigned.
- L-Glutamine + D-fructose-6-phosphate -> L-Glutamate + D-Glucosamine phosphate in the cytosol. L-Glutamine:D-fructose-6-phosphate aminotransferase (hexose (EC 2.6.1.16), no gene assigned.
- NADPH + NH3 + 2-Oxoglutarate + H+ -> H2O + NADP + L-Glutamate in the cytosol. L-Glutamate:NADP+ oxidoreductase (deaminating) (EC 1.4.1.3, 1.4.1.4), no gene assigned.
- H2O + 2-Oxosuccinamate -> NH3 + Oxaloacetate in the cytosol. 2-Oxosuccinamate amidohydrolase (EC 3.5.1.3), no gene assigned.
- NADH + NH3 + Pyruvate + H+ -> H2O + NAD + L-Alanine in the cytosol. L-Alanine:NAD+ oxidoreductase (deaminating) (EC 1.4.1.1), no gene assigned.
- H2O + O2 + L-Aspartate -> NH3 + H2O2 + Oxaloacetate in the cytosol. L-Aspartic acid:oxygen oxidoreductase (deaminating) (EC 1.4.3.2, 1.4.3.16), no gene assigned.
- ATP + NH3 + L-Aspartate -> PPi + AMP + L-Asparagine in the cytosol. L-Aspartate:ammonia ligase (AMP-forming) (EC 6.3.1.1), no gene assigned.
- H2O + L-Asparagine -> NH3 + L-Aspartate in the cytosol. L-Asparagine amidohydrolase (EC 3.5.1.1, 3.5.1.38), no gene assigned.
- L-Aspartate <-> D-Aspartate in the cytosol. L-Aspartate racemase (EC 5.1.1.13), no gene assigned.

Subsystem: Alanine, aspartate and glutamate metabolism